RNA polymerase - Methanosarcina thermophila CHTI-55
KEGG pathway mthe03020
Organism: Methanosarcina thermophila CHTI-55 (Prokaryotes > Archaea > Methanobacteriota > Methanosarcina)
Projected from a reference pathway through KEGG orthologs, so not all of it need apply to this organism.
Class: Genetic Information Processing > Transcription

Genes:
  MSTHC_2306: DNA-directed RNA polymerase subunit B' [K03044; EC 2.7.7.6]
  MSTHC_2307: DNA-directed RNA polymerase subunit B'' [K03045; EC 2.7.7.6]
  MSTHC_2305: DNA-directed RNA polymerase subunit A' [K03041; EC 2.7.7.6]
  MSTHC_2304: DNA-directed RNA polymerase subunit A'' [K03042; EC 2.7.7.6]
  MSTHC_2170: DNA-directed RNA polymerase subunit D [K03047; EC 2.7.7.6]
  MSTHC_1891: DNA-directed RNA polymerase subunit L [K03056; EC 2.7.7.6]
  MSTHC_0862: DNA-directed RNA polymerase subunit E' [K03049; EC 2.7.7.6]
  MSTHC_0105: DNA-directed RNA polymerase subunit F [K03051; EC 2.7.7.6]
  MSTHC_2308: DNA-directed RNA polymerase subunit H [K03053; EC 2.7.7.6]
  MSTHC_1170: DNA-directed RNA polymerase subunit K [K03055; EC 2.7.7.6]
  MSTHC_1171: DNA-directed RNA polymerase subunit N [K03058; EC 2.7.7.6]
  MSTHC_0415: DNA-directed RNA polymerase subunit P [K03059; EC 2.7.7.6]
